AGORA2 Bacteroides vulgatus ERR1022458: Pentose phosphate pathway
Organism: Bacteroides vulgatus ERR1022458
20 reactions and 22 genes.

1. Deoxyribokinase (DRBK), EC 2.7.1.15
   ATP + 2-deoxy-D-ribose -> 2-deoxy-D-ribose 5-phosphate(2-) + ADP + H+  (cytosol)
   Genes: ERR1022458.contigs.RAST.CDS.2789
   Rhea 30874; KEGG R02750; MetaNetX MNXR97781

2. 2-Deoxy-D-ribose-5-phosphate acetaldehyde-lyase (DRPAr), EC 4.1.2.4
   2-deoxy-D-ribose 5-phosphate(2-) <-> Acetaldehyde + Glyceraldehyde 3-phosphate  (cytosol)
   Genes: ERR1022458.contigs.RAST.CDS.528
   MetaNetX MNXR50871

3. Transaldolase (TALA), EC 2.2.1.2
   Glyceraldehyde 3-phosphate + Sedoheptulose 7-phosphate <-> D-Erythrose 4-phosphate + D-Fructose 6-phosphate  (cytosol)
   Genes: ERR1022458.contigs.RAST.CDS.3054
   KEGG R01827; MetaNetX MNXR104715

4. Sedoheptulose 1,7-bisphosphate D-glyceraldehyde-3-phosphate-lyase (FBA3), EC 4.1.2.13
   Sedoheptulose 1,7-bisphosphate <-> Dihydroxyacetone phosphate + D-Erythrose 4-phosphate  (cytosol)
   Genes: ERR1022458.contigs.RAST.CDS.601 or (ERR1022458.contigs.RAST.CDS.3473 or ERR1022458.contigs.RAST.CDS.758)
   MetaNetX MNXR2186

5. Transketolase (TKT2), EC 2.2.1.1
   D-Erythrose 4-phosphate + D-xylulose 5-phosphate(2-) <-> D-Fructose 6-phosphate + Glyceraldehyde 3-phosphate  (cytosol)
   Genes: ERR1022458.contigs.RAST.CDS.1441 or ERR1022458.contigs.RAST.CDS.2050 or ERR1022458.contigs.RAST.CDS.2049
   KEGG R01830; MetaNetX MNXR104869

6. Transketolase (TKT1), EC 2.2.1.1
   alpha-D-Ribose 5-phosphate + D-xylulose 5-phosphate(2-) <-> Glyceraldehyde 3-phosphate + Sedoheptulose 7-phosphate  (cytosol)
   Genes: ERR1022458.contigs.RAST.CDS.1441 or ERR1022458.contigs.RAST.CDS.2050 or ERR1022458.contigs.RAST.CDS.2049
   MetaNetX MNXR104868

7. ATPSedoheptulose 7-phosphate 1-phosphotransferase (PFK_3), EC 2.7.1.11
   ATP + Sedoheptulose 7-phosphate -> ADP + H+ + Sedoheptulose 1,7-bisphosphate  (cytosol)
   Genes: ERR1022458.contigs.RAST.CDS.993 or ERR1022458.contigs.RAST.CDS.1030 or ERR1022458.contigs.RAST.CDS.3469 or ERR1022458.contigs.RAST.CDS.2829
   MetaNetX MNXR4174

8. 2-dehydro-3-deoxy-phosphogluconate aldolase (EDA), EC 4.1.2.14
   2-Dehydro-3-deoxy-D-gluconate 6-phosphate -> Glyceraldehyde 3-phosphate + Pyruvate  (cytosol)

9. beta-D-Glucose-6-phosphateNADP+ 1-oxoreductase (G6PBDH), EC 1.1.1.49
   beta-D-glucose 6-phosphate + NADP+ <-> 6-phospho-D-glucono-1,5-lactone + H+ + NADPH  (cytosol)
   Genes: ERR1022458.contigs.RAST.CDS.4248
   MetaNetX MNXR2456

10. 6-Phosphogluconolactonase (PGL), EC 3.1.1.31
   6-phospho-D-glucono-1,5-lactone + H2O -> 6-Phospho-D-gluconate + H+  (cytosol)
   Genes: ERR1022458.contigs.RAST.CDS.4247 or ERR1022458.contigs.RAST.CDS.3496
   Rhea 12559; KEGG R02035; MetaNetX MNXR102539

11. Phosphogluconate Dehydrogenase (GND), EC 1.1.1.351, 1.1.1.44
   6-Phospho-D-gluconate + NADP+ -> CO2 + NADPH + D-ribulose 5-phosphate(2-)  (cytosol)
   Genes: ERR1022458.contigs.RAST.CDS.4249
   Rhea 10119; KEGG R01528; MetaNetX MNXR100389

12. Ribulose 5-Phosphate 3-Epimerase (RPE), EC 5.1.3.1
   D-ribulose 5-phosphate(2-) <-> D-xylulose 5-phosphate(2-)  (cytosol)
   Genes: ERR1022458.contigs.RAST.CDS.246
   KEGG R01529; MetaNetX MNXR104083

13. Ribose-5-Phosphate Isomerase (RPI), EC 5.3.1.6
   alpha-D-Ribose 5-phosphate <-> D-ribulose 5-phosphate(2-)  (cytosol)
   Genes: ERR1022458.contigs.RAST.CDS.1442
   MetaNetX MNXR104084

14. phosphogluconate dehydrogenase, NAD-dependent (GND2)
   6-Phospho-D-gluconate + NAD+ -> CO2 + NADH + D-ribulose 5-phosphate(2-)  (cytosol)
   Genes: ERR1022458.contigs.RAST.CDS.4249
   MetaNetX MNXR22552

15. glucose 6-phosphate dehydrogenase (G6PDH2)
   D-Glucose 6-phosphate + NADP+ -> 6-phospho-D-glucono-1,5-lactone + H+ + NADPH  (cytosol)
   Genes: ERR1022458.contigs.RAST.CDS.4248

16. Ribokinase (RBK), EC 2.7.1.15
   ATP + D-ribose -> ADP + H+ + alpha-D-Ribose 5-phosphate  (cytosol)
   Genes: ERR1022458.contigs.RAST.CDS.2789
   MetaNetX MNXR103431

17. Phosphoribosylpyrophosphate Synthetase (PRPPS), EC 2.7.6.1
   ATP + alpha-D-Ribose 5-phosphate <-> AMP + H+ + 5-Phospho-alpha-D-ribose 1-diphosphate  (cytosol)
   Genes: ERR1022458.contigs.RAST.CDS.395
   MetaNetX MNXR103215

18. D-Ribulokinase (RBK_D), EC 2.7.1.47
   ATP + D-ribulose -> ADP + H+ + D-ribulose 5-phosphate(2-)  (cytosol)
   Genes: ERR1022458.contigs.RAST.CDS.1440

19. L-ribulokinase (L-ribulose) (RBK_L1), EC 2.7.1.16
   ATP + L-Ribulose -> ADP + H+ + L-Ribulose 5-phosphate  (cytosol)
   Genes: ERR1022458.contigs.RAST.CDS.1440
   MetaNetX MNXR5448

20. Xylulokinase (XYLK), EC 2.7.1.17
   ATP + D-xylulose -> ADP + H+ + D-xylulose 5-phosphate(2-)  (cytosol)
   Genes: ERR1022458.contigs.RAST.CDS.2333
   KEGG R01639; MetaNetX MNXR105255